Exchange and demand reactions in Hoylesella enoeca
Subsystem of 76123.5 (emmamglass/Bacterial_Pathogens_GENRE_Database), a genome-scale metabolic model of Hoylesella enoeca. It holds 45 reactions.

Boundary reactions, extracellular, both ways: Fe2+; Episterol; L-Cystine; Squalene 2,3-oxide; Mn2+; K+; hexacosanoate; TPP; 3MOP; Dethiobiotin; Cl-; 4MOP; Na+; Toxopyrimidine; Co3+; Ca2+; Mg; Glycerophosphoglycerol; mql7; H+; H2O; Nitrite; L-Alanine; L-Arginine; L-Asparagine; L-Aspartate; L-Cysteine; L-Glutamine; L-Glutamate; Glycine; L-Histidine; L-Isoleucine; L-Leucine; L-Lysine; L-Methionine; L-Phenylalanine; L-Proline; L-Serine; L-Threonine; L-Tryptophan; L-Tyrosine; L-Valine; D-Glucose; Co2+.
Boundary reactions, cytosol, leaves the system: Biomass.